One subsystem of GCA_000020225.1 (dienerlab/2026_strain_course), a genome-scale metabolic model of an organism or community that the file does not name: 4 reactions and 1 gene.

1. D-glucose-6-phosphate aldose-ketose-isomerase, EC 5.3.1.9
   D-glucose-6-phosphate <-> D-fructose-6-phosphate  (cytosol)
   Genes: CP001071_1_1985

2. beta-D-Glucose 6-phosphate ketol-isomerase, EC 5.3.1.9
   beta-D-Glucose 6-phosphate <-> D-fructose-6-phosphate  (cytosol)
   Genes: CP001071_1_1985

3. alpha-D-Glucose 6-phosphate ketol-isomerase, EC 5.3.1.9
   D-glucose-6-phosphate <-> beta-D-Glucose 6-phosphate  (cytosol)
   Genes: CP001071_1_1985

4. alpha-D-Glucose 6-phosphate ketol-isomerase, EC 5.3.1.9
   6-O-phosphonato-alpha-D-glucopyranose <-> 6-O-phosphonato-beta-D-fructofuranose  (cytosol)
   Genes: CP001071_1_1985

Subsystem: 1,5-anhydrofructose degradation